AGORA2 Staphylococcus epidermidis VCU128: genome-scale metabolic model of Staphylococcus epidermidis VCU128 (version 2.01)
AGORA2 reconstructs the metabolism of human-associated microbes: drafts from KBase/ModelSEED refined with the DEMETER pipeline (Heinken et al. 2023, PMID 36658342).

The model has 1661 reactions, 1564 metabolites and 1142 genes. Metabolites by compartment: cytosol 1393, extracellular space 171.

Subsystems (reactions, genes):
- Exchange/demand reaction: 187, 120
- Glycerophospholipid metabolism: 177, 64
- Transport, extracellular: 169, 138
- Fatty acid synthesis: 120, 15
- Cell wall biosynthesis: 83, 48
- Nucleotide interconversion: 70, 51
- Valine, leucine, and isoleucine metabolism: 37, 35
- Arginine and proline metabolism: 35, 53
- Xenobiotics metabolism: 32, 32
- Glycolysis/gluconeogenesis: 31, 58
- Folate metabolism: 29, 28
- Pyruvate metabolism: 28, 46
- Ubiquinone and other terpenoid-quinone biosynthesis: 24, 10
- Methionine and cysteine metabolism: 24, 31
- Pentose phosphate pathway: 24, 33
- Fatty acid oxidation: 23, 20
- Pyrimidine synthesis: 23, 15
- Citric acid cycle: 22, 31
- Glycine, serine, alanine, and threonine metabolism: 22, 31
- Reactions with no subsystem: 19, 29
- Peptide metabolism: 18, 4
- Flavonoid, isoflavonoid, and polyphenol metabolism: 16, 16
- Miscellaneous: 14, 27
- Fructose and mannose metabolism: 14, 25
- Thiamine metabolism: 14, 26
- Pyrimidine catabolism: 13, 14
- Purine catabolism: 13, 15
- Tryptophan metabolism: 13, 21
- Aminosugar metabolism: 13, 18
- Histidine metabolism: 13, 19
- Lysine metabolism: 12, 17
- CoA synthesis: 12, 13
- Phenylalanine metabolism: 12, 14
- NAD metabolism: 12, 11
- Vitamin B12 metabolism: 11, 7
- Purine synthesis: 11, 13
- Alanine and aspartate metabolism: 11, 9
- Vitamin B2 metabolism: 11, 13
- Propanoate metabolism: 10, 17
- Glutathione metabolism: 10, 11
- Pentose and glucuronate interconversions: 10, 15
- Glutamate metabolism: 10, 14
- Biotin metabolism: 10, 12
- Terpenoid backbone biosynthesis: 10, 10
- Heme synthesis: 10, 10
- Urea cycle: 9, 13
- Beta-alanine metabolism: 8, 15
- Sulfur metabolism: 8, 16
- Glyoxylate and dicarboxylate metabolism: 7, 13
- Butanoate metabolism: 7, 12
- Tyrosine metabolism: 7, 15
- Squalene and cholesterol synthesis: 7, 16
- Vitamin B6 metabolism: 6, 9
- Galactose metabolism: 6, 11
- Inositol phosphate metabolism: 6, 5
- Drug metabolism: 5, 4
- Starch and sucrose metabolism: 5, 6
- Nucleotide salvage pathway: 4, 7
- Phenylpropanoid biosynthesis: 4, 2
- Cholesterol metabolism: 4, 4
- O-glycan degradation: 4, 1
- Vitamin A metabolism: 4, 8
- Selenoamino acid metabolism: 4, 7
- Unassigned: 4, 7
- Nucleotide sugar metabolism: 3, 5
- Tetrahydrobiopterin metabolism: 3, 3
- Bile acid metabolism: 3, 8
- Sphingolipid metabolism: 3, 3
- Fatty acid biosynthesis: 3, 5
- Naphthalene degradation: 3, 1
- ROS detoxification: 3, 7
- Polycyclic aromatic hydrocarbon degradation: 2, 1
- Benzoate degradation: 2, 2
- Zeatin biosynthesis: 2, 2
- D-Arginine and D-ornithine metabolism: 2, 1
- Toluene degradation: 2, 6
- Aminobenzoate degradation: 2, 4
- Methane metabolism: 2, 2
- N-glycan degradation: 2, 1
- Atrazine degradation: 2, 3
- C5-branched dibasic acid metabolism: 2, 4
- Oxidative phosphorylation: 2, 6
- tRNA Charging: 2, 3
- Geraniol degradation: 2, 7
- Bile acid synthesis: 2, 6
- Taurine and hypotaurine metabolism: 2, 3
- Histone phosphorylation: 2, 4
- Limonene and pinene degradation: 2, 2
- Nitrogen metabolism: 2, 1
- Isoquinoline alkaloid biosynthesis: 2, 3
- Others: 2, 4
- Plant polysaccharide degradation: 1, 1
- Indole alkaloid biosynthesis: 1, 1
- Steroid metabolism: 1, 5
- Nicotine degradation: 1, 1
- Arachidonic acid metabolism: 1, 1
- Biosynthesis of siderophore group nonribosomal peptides: 1, 1
- Lipopolysaccharide biosynthesis: 1, 2
- Cyanoamino acid metabolism: 1, 4
- Lipoate metabolism: 1, 1